# Biosynthesis of amino acids - Candidatus Liberibacter asiaticus psy62
KEGG pathway las01230
Organism: Candidatus Liberibacter asiaticus psy62 (Prokaryotes > Bacteria > Alphaproteobacteria > Liberibacter)
Projected from a reference pathway through KEGG orthologs, so not all of it need apply to this organism.
Class: Pathway map

This map presents a modular architecture of the biosynthesis pathways of twenty amino acids, which may be viewed as consisting of the core part and its extensions. The core part is the KEGG module for conversion of three-carbon compounds from glyceraldehyde-3P to pyruvate, together with the pathways around serine and glycine. This KEGG module is the most conserved one in the KEGG MODULE database and is found in almost all the completely sequenced genomes. The extensions are the pathways containing the reaction modules RM001, RM033, RM032, and RM002 for biosynthesis of branched-chain amino acids (left) and basic amino acids (bottom), and the pathways for biosynthesis of histidine and aromatic amino acids (top right). It is interesting to note that the so-called essential amino acids that cannot be synthesized in human and other organisms generally appear in these extensions. Furthermore, the bottom extension of basic amino acids appears to be most divergent containing multiple pathways for lysine biosynthesis and multiple gene sets for arginine biosynthesis.

Lysine biosynthesis, succinyl-DAP pathway, aspartate => lysine (module M00016, complete in this genome):
Step 1: L-Aspartate => 4-Phospho-L-aspartate. ATP + L-Aspartate <=> ADP + 4-Phospho-L-aspartate (R00480, EC 2.7.2.4). Catalysed by aspartate kinase: CLIBASIA_03850.
Step 2: 4-Phospho-L-aspartate => L-Aspartate 4-semialdehyde. L-Aspartate 4-semialdehyde + Orthophosphate + NADP+ <=> 4-Phospho-L-aspartate + NADPH + H+ (R02291, EC 1.2.1.11). Catalysed by aspartate-semialdehyde dehydrogenase: asd (CLIBASIA_00960).
Step 3: L-Aspartate 4-semialdehyde => (2S,4S)-4-Hydroxy-2,3,4,5-tetrahydrodipicolinate. L-Aspartate 4-semialdehyde + Pyruvate <=> (2S,4S)-4-Hydroxy-2,3,4,5-tetrahydrodipicolinate + H2O (R10147, EC 4.3.3.7). Catalysed by 4-hydroxy-tetrahydrodipicolinate synthase: CLIBASIA_00805.
Step 4: (2S,4S)-4-Hydroxy-2,3,4,5-tetrahydrodipicolinate => 2,3,4,5-Tetrahydrodipicolinate. 2,3,4,5-Tetrahydrodipicolinate + NAD+ + H2O <=> (2S,4S)-4-Hydroxy-2,3,4,5-tetrahydrodipicolinate + NADH + H+ (R04198, EC 1.17.1.8). Catalysed by 4-hydroxy-tetrahydrodipicolinate reductase: CLIBASIA_00820. Alternatively: 2,3,4,5-Tetrahydrodipicolinate + NADP+ + H2O <=> (2S,4S)-4-Hydroxy-2,3,4,5-tetrahydrodipicolinate + NADPH + H+ (R04199, EC 1.17.1.8). Catalysed by 4-hydroxy-tetrahydrodipicolinate reductase: CLIBASIA_00820.
Step 5: 2,3,4,5-Tetrahydrodipicolinate => N-Succinyl-2-L-amino-6-oxoheptanedioate. Succinyl-CoA + 2,3,4,5-Tetrahydrodipicolinate + H2O <=> CoA + N-Succinyl-2-L-amino-6-oxoheptanedioate (R04365, EC 2.3.1.117). Catalysed by 2,3,4,5-tetrahydropyridine-2,6-dicarboxylate N-succinyltransferase: dapD (CLIBASIA_03360).
Step 6: N-Succinyl-2-L-amino-6-oxoheptanedioate => N-Succinyl-LL-2,6-diaminoheptanedioate. N-Succinyl-LL-2,6-diaminoheptanedioate + 2-Oxoglutarate <=> N-Succinyl-2-L-amino-6-oxoheptanedioate + L-Glutamate (R04475, EC 2.6.1.17). Catalysed by acetylornithine/N-succinyldiaminopimelate aminotransferase: argD (CLIBASIA_01585).
Step 7: N-Succinyl-LL-2,6-diaminoheptanedioate => LL-2,6-Diaminoheptanedioate. N-Succinyl-LL-2,6-diaminoheptanedioate + H2O <=> Succinate + LL-2,6-Diaminoheptanedioate (R02734, EC 3.5.1.18). Catalysed by succinyl-diaminopimelate desuccinylase: dapE (CLIBASIA_03365).
Step 8: LL-2,6-Diaminoheptanedioate <=> meso-2,6-Diaminoheptanedioate (R02735, EC 5.1.1.7). Catalysed by diaminopimelate epimerase: dapF (CLIBASIA_02985).
Step 9: meso-2,6-Diaminoheptanedioate => L-Lysine. meso-2,6-Diaminoheptanedioate <=> L-Lysine + CO2 (R00451, EC 4.1.1.20). Catalysed by diaminopimelate decarboxylase: lysA (CLIBASIA_01280).

Glycolysis, core module involving three-carbon compounds (module M00002, complete in this genome):
Step 1: Glycerone phosphate <=> D-Glyceraldehyde 3-phosphate. D-Glyceraldehyde 3-phosphate <=> Glycerone phosphate (R01015, EC 5.3.1.1). Catalysed by triosephosphate isomerase (TIM): CLIBASIA_00410.
Step 2: D-Glyceraldehyde 3-phosphate <=> 3-Phospho-D-glyceroyl phosphate. D-Glyceraldehyde 3-phosphate + Orthophosphate + NAD+ <=> 3-Phospho-D-glyceroyl phosphate + NADH + H+ (R01061, EC 1.2.1.12). Catalysed by glyceraldehyde 3-phosphate dehydrogenase (phosphorylating): CLIBASIA_02705.
Step 3: 3-Phospho-D-glyceroyl phosphate <=> 3-Phospho-D-glycerate. ATP + 3-Phospho-D-glycerate <=> ADP + 3-Phospho-D-glyceroyl phosphate (R01512, EC 2.7.2.3). Catalysed by phosphoglycerate kinase: pgk (CLIBASIA_02700).
Step 4: 3-Phospho-D-glycerate <=> 2-Phospho-D-glycerate. 2-Phospho-D-glycerate <=> 3-Phospho-D-glycerate (R01518, EC 5.4.2.11). Catalysed by 2,3-bisphosphoglycerate-dependent phosphoglycerate mutase: CLIBASIA_00815.
Step 5: 2-Phospho-D-glycerate <=> Phosphoenolpyruvate. 2-Phospho-D-glycerate <=> Phosphoenolpyruvate + H2O (R00658, EC 4.2.1.11). Catalysed by enolase 1/2/3: eno (CLIBASIA_02785).
Step 6: Phosphoenolpyruvate => Pyruvate. ATP + Pyruvate <=> ADP + Phosphoenolpyruvate (R00200, EC 2.7.1.40). Catalysed by pyruvate kinase: pykA (CLIBASIA_01635).

Threonine biosynthesis, aspartate => homoserine => threonine (module M00018, complete in this genome):
Step 1: L-Aspartate => 4-Phospho-L-aspartate. Reaction R00480 (CLIBASIA_03850), as in step 1 of module M00016.
Step 2: 4-Phospho-L-aspartate => L-Aspartate 4-semialdehyde. Reaction R02291 (asd), as in step 2 of module M00016.
Step 3: L-Aspartate 4-semialdehyde => L-Homoserine. L-Homoserine + NAD+ <=> L-Aspartate 4-semialdehyde + NADH + H+ (R01773, EC 1.1.1.3). Catalysed by homoserine dehydrogenase: thrA (CLIBASIA_03995). Alternatively: L-Homoserine + NADP+ <=> L-Aspartate 4-semialdehyde + NADPH + H+ (R01775, EC 1.1.1.3). Catalysed by homoserine dehydrogenase: thrA.
Step 4: L-Homoserine => O-Phospho-L-homoserine. ATP + L-Homoserine <=> ADP + O-Phospho-L-homoserine (R01771, EC 2.7.1.39). Catalysed by homoserine kinase type II: CLIBASIA_03430.
Step 5: O-Phospho-L-homoserine => L-Threonine. O-Phospho-L-homoserine + H2O <=> L-Threonine + Orthophosphate (R01466, EC 4.2.3.1). Catalysed by threonine synthase: thrC (CLIBASIA_01750).

Serine biosynthesis, glycerate-3P => serine (module M00020, complete in this genome):
Step 1: 3-Phospho-D-glycerate <=> 3-Phosphonooxypyruvate. 3-Phospho-D-glycerate + NAD+ <=> 3-Phosphonooxypyruvate + NADH + H+ (R01513, EC 1.1.1.95). Catalysed by D-3-phosphoglycerate dehydrogenase / 2-oxoglutarate reductase: CLIBASIA_00175.
Step 2: 3-Phosphonooxypyruvate <=> O-Phospho-L-serine. O-Phospho-L-serine + 2-Oxoglutarate <=> 3-Phosphonooxypyruvate + L-Glutamate (R04173, EC 2.6.1.52). Catalysed by phosphoserine aminotransferase: CLIBASIA_00180.
Step 3: O-Phospho-L-serine => L-Serine. O-Phospho-L-serine + H2O <=> L-Serine + Orthophosphate (R00582, EC 3.1.3.3). Catalysed by phosphoserine phosphatase: CLIBASIA_04295.

Citrate cycle, first carbon oxidation, oxaloacetate => 2-oxoglutarate (module M00010, complete in this genome):
Step 1: Oxaloacetate + Acetyl-CoA => Citrate. Citrate + CoA <=> Acetyl-CoA + H2O + Oxaloacetate (R00351, EC 2.3.3.1). Catalysed by citrate synthase: gltA (CLIBASIA_01200).
Step 2: Citrate => Isocitrate. Citrate <=> cis-Aconitate + H2O (R01325, EC 4.2.1.3). Catalysed by aconitate hydratase: acnA (CLIBASIA_01680). Then: Isocitrate <=> cis-Aconitate + H2O (R01900, EC 4.2.1.3). Catalysed by aconitate hydratase: acnA. Alternatively: Citrate <=> Isocitrate (R01324, EC 4.2.1.3). Catalysed by aconitate hydratase: acnA.
Step 3: Isocitrate => 2-Oxoglutarate. Isocitrate + NADP+ <=> Oxalosuccinate + NADPH + H+ (R01899, EC 1.1.1.42). Catalysed by isocitrate dehydrogenase: CLIBASIA_04005. Then: Oxalosuccinate <=> 2-Oxoglutarate + CO2 (R00268, EC 1.1.1.42). Catalysed by isocitrate dehydrogenase: CLIBASIA_04005. Alternatively: Isocitrate + NADP+ <=> 2-Oxoglutarate + CO2 + NADPH + H+ (R00267, EC 1.1.1.42). Catalysed by isocitrate dehydrogenase: CLIBASIA_04005.

Arginine biosynthesis, ornithine => arginine (module M00844, complete in this genome):
Step 1: Carbamoyl phosphate + L-Ornithine => L-Citrulline. Carbamoyl phosphate + L-Ornithine <=> Orthophosphate + L-Citrulline (R01398, EC 2.1.3.3). Catalysed by ornithine carbamoyltransferase: argF (CLIBASIA_01590).
Step 2: L-Citrulline + L-Aspartate => N-(L-Arginino)succinate. ATP + L-Citrulline + L-Aspartate <=> AMP + Diphosphate + N-(L-Arginino)succinate (R01954, EC 6.3.4.5). Catalysed by argininosuccinate synthase: argG (CLIBASIA_00595).
Step 3: N-(L-Arginino)succinate => L-Arginine + Fumarate. N-(L-Arginino)succinate <=> Fumarate + L-Arginine (R01086, EC 4.3.2.1). Catalysed by argininosuccinate lyase: argH (CLIBASIA_01275).

Arginine biosynthesis, glutamate => acetylcitrulline => arginine (module M00845, partly present):
Step 1: L-Glutamate => N-Acetyl-L-glutamate. Acetyl-CoA + L-Glutamate <=> CoA + N-Acetyl-L-glutamate (R00259, EC 2.3.1.1). Catalysed by glutamate N-acetyltransferase / amino-acid N-acetyltransferase: argJ (CLIBASIA_01055).
Step 2: N-Acetyl-L-glutamate => N-Acetyl-L-glutamate 5-phosphate. Reaction R02649. No gene is listed for this step.
Step 3: N-Acetyl-L-glutamate 5-phosphate => N-Acetyl-L-glutamate 5-semialdehyde. N-Acetyl-L-glutamate 5-semialdehyde + Orthophosphate + NADP+ <=> N-Acetyl-L-glutamate 5-phosphate + NADPH + H+ (R03443, EC 1.2.1.38). Catalysed by N-acetyl-gamma-glutamyl-phosphate reductase: CLIBASIA_00895.
Step 4: N-Acetyl-L-glutamate 5-semialdehyde => N-Acetylornithine. N-Acetylornithine + 2-Oxoglutarate <=> N-Acetyl-L-glutamate 5-semialdehyde + L-Glutamate (R02283, EC 2.6.1.11). Catalysed by acetylornithine/N-succinyldiaminopimelate aminotransferase: argD.
Step 5: N-Acetylornithine + Carbamoyl phosphate => N-Acetyl-L-citrulline. Reaction R07245. No gene is listed for this step.
Step 6: N-Acetyl-L-citrulline => L-Citrulline. Reaction R09107. No gene is listed for this step.
Step 7: L-Citrulline + L-Aspartate => N-(L-Arginino)succinate. Reaction R01954 (argG), as in step 2 of module M00844.
Step 8: N-(L-Arginino)succinate => L-Arginine + Fumarate. Reaction R01086 (argH), as in step 3 of module M00844.

Pentose phosphate pathway, non-oxidative phase, fructose-6P => ribose-5P (module M00007, partly present):
Step 1: D-Fructose 6-phosphate + D-Glyceraldehyde 3-phosphate <=> D-Erythrose 4-phosphate + D-Xylulose 5-phosphate (R01067, EC 2.2.1.1). Catalysed by transketolase: tkt (CLIBASIA_02710).
Step 2: D-Erythrose 4-phosphate + D-Fructose 6-phosphate <=> Sedoheptulose 7-phosphate + D-Glyceraldehyde 3-phosphate. Reaction R08575. No gene is listed for this step.
Step 3: Sedoheptulose 7-phosphate + D-Glyceraldehyde 3-phosphate <=> D-Ribose 5-phosphate + D-Xylulose 5-phosphate (R01641, EC 2.2.1.1). Catalysed by transketolase: tkt.
Step 4: D-Xylulose 5-phosphate <=> D-Ribulose 5-phosphate. D-Ribulose 5-phosphate <=> D-Xylulose 5-phosphate (R01529, EC 5.1.3.1). Catalysed by ribulose-phosphate 3-epimerase: CLIBASIA_04380.
Step 5: D-Ribulose 5-phosphate <=> D-Ribose 5-phosphate. D-Ribose 5-phosphate <=> D-Ribulose 5-phosphate (R01056, EC 5.3.1.6). Catalysed by ribose 5-phosphate isomerase A: rpiA (CLIBASIA_04780).

Further reactions:
- Shikimate 3-phosphate => 5-O-(1-Carboxyvinyl)-3-phosphoshikimate. Phosphoenolpyruvate + Shikimate 3-phosphate <=> Orthophosphate + 5-O-(1-Carboxyvinyl)-3-phosphoshikimate (R03460, EC 2.5.1.19). Catalysed by 3-phosphoshikimate 1-carboxyvinyltransferase: aroA (CLIBASIA_01715).
- L-Methionine => S-Adenosyl-L-methionine. Orthophosphate + Diphosphate + S-Adenosyl-L-methionine <=> ATP + L-Methionine + H2O (R00177, EC 2.5.1.6). Catalysed by S-adenosylmethionine synthetase: metK (CLIBASIA_01540).
- N-Acetylornithine => L-Ornithine. N-Acetylornithine + L-Glutamate <=> L-Ornithine + N-Acetyl-L-glutamate (R02282, EC 2.3.1.35). Catalysed by glutamate N-acetyltransferase / amino-acid N-acetyltransferase: argJ.
- D-Fructose 1,6-bisphosphate <=> D-Glyceraldehyde 3-phosphate. D-Fructose 1,6-bisphosphate <=> Glycerone phosphate + D-Glyceraldehyde 3-phosphate (R01068, EC 4.1.2.13). Catalysed by fructose-bisphosphate aldolase, class I: CLIBASIA_02695.
- Phenylpyruvate => L-Phenylalanine. L-Phenylalanine + 2-Oxoglutarate <=> Phenylpyruvate + L-Glutamate (R00694, EC 2.6.1.1). Catalysed by aspartate aminotransferase: attA (CLIBASIA_02445).
- 3-(4-Hydroxyphenyl)pyruvate => L-Tyrosine. L-Tyrosine + 2-Oxoglutarate <=> 3-(4-Hydroxyphenyl)pyruvate + L-Glutamate (R00734, EC 2.6.1.1). Catalysed by aspartate aminotransferase: attA.
- D-Ribose 5-phosphate => 5-Phospho-alpha-D-ribose 1-diphosphate. ATP + D-Ribose 5-phosphate <=> AMP + 5-Phospho-alpha-D-ribose 1-diphosphate (R01049, EC 2.7.6.1). Catalysed by ribose-phosphate pyrophosphokinase: CLIBASIA_01470.
- L-Aspartate <=> Oxaloacetate. L-Aspartate + 2-Oxoglutarate <=> Oxaloacetate + L-Glutamate (R00355, EC 2.6.1.1). Catalysed by aspartate aminotransferase: attA.
- L-Glutamate => L-Glutamine. ATP + L-Glutamate + Ammonia <=> ADP + Orthophosphate + L-Glutamine (R00253, EC 6.3.1.2). Catalysed by glutamine synthetase: glnA (CLIBASIA_00340), glnA (CLIBASIA_01950).
- Glycine <=> L-Serine. 5,10-Methylenetetrahydrofolate + Glycine + H2O <=> Tetrahydrofolate + L-Serine (R00945, EC 2.1.2.1). Catalysed by glycine hydroxymethyltransferase: glyA (CLIBASIA_01170).

Modules complete in this genome:
- Serine biosynthesis, glycerate-3P => serine (M00020)
- Citrate cycle, first carbon oxidation, oxaloacetate => 2-oxoglutarate (M00010)
- Glycolysis, core module involving three-carbon compounds (M00002)
- PRPP biosynthesis, ribose-5P => PRPP (M00005)
- Lysine biosynthesis, succinyl-DAP pathway, aspartate => lysine (M00016)
- Threonine biosynthesis, aspartate => homoserine => threonine (M00018)
- Arginine biosynthesis, ornithine => arginine (M00844)
